One subsystem of blankName (saracardoso/Metabolic_Models), a genome-scale metabolic model of Homo sapiens: 4034 reactions and 586 genes (part 15 of 22).

2613. Sodium Transport (Uniport)
   Na+ [extracellular] → Na+ [cytosol]
   Genes: SLC5A1 or SLC5A5 or SLC5A3
   Evidence: PMID 10893432, 11024018, 11034615, 12679487, 12748858, 1372904, 15546855, 2490366, 7537337, 7789985, 8063771, 8559252, 8806637, 9341168
   MetaNetX MNXR101804 Closed in the default model.

2614. Sodium/Ammonium Proton Antiporter
   Na+ [cytosol] + NH4+ [extracellular] → Na+ [extracellular] + NH4+ [cytosol]
   Genes: SLC9A3 or SLC9A1 or SLC9A2
   Evidence: PMID 10444453, 12845533, 2536298, 2581505, 7631746, 8199403, 8595899
   MetaNetX MNXR101916 Closed in the default model.

2615. Transport of Ammonium ion via Proton Antiport, EC 2.7.4.6
   H+ [extracellular] + NH4+ [cytosol] → H+ [cytosol] + NH4+ [extracellular]
   Genes: RHAG or RHBG
   Evidence: PMID 10444453, 11024028, 12920597, 1417776, 14966114, 15284342, 8595899
   MetaNetX MNXR101951 Closed in the default model.

2616. Fatty Acid Intracellular Transport
   octanoyl-CoA [cytosol] ⇌ octanoyl-CoA [peroxisome]
   MetaNetX MNXR102138

2617. Oxalate Transport Out of Peroxisome, EC 4.1.1.23
   oxalate [peroxisome] → oxalate [cytosol]
   Evidence: PMID 15240345
   MetaNetX MNXR102238 Closed in the default model.

2618. Phosphatidate Transport, Nuclear
   phosphatidate-LD-TAG pool [cytosol] → phosphatidate-LD-TAG pool [nucleus]
   MetaNetX MNXR102388 Closed in the default model.

2619. Phosphatidylcholine Flippase, EC 3.6.3.1
   ATP [cytosol] + H2O [cytosol] + PC-LD pool [mitochondria] → ADP [cytosol] + H+ [cytosol] + PC-LD pool [cytosol] + Pi [cytosol]
   Genes: ATP10A
   Evidence: PMID 10856717, 11353404
   MetaNetX MNXR102401 Closed in the default model.

2620. MAR00476
   ATP [cytosol] + H2O [cytosol] + PC-LD pool [cytosol] → ADP [cytosol] + H+ [cytosol] + PC-LD pool [extracellular] + Pi [cytosol]
   Genes: ABCB4 or ABCA1
   Evidence: PMID 16858612
   MetaNetX MNXR102419 Closed in the default model.

2621. MAR00734
   PC-LD pool [cytosol] → PC-LD pool [Golgi apparatus] Closed in the default model.

2622. Transport of Phosphatidylcholine
   PC-LD pool [cytosol] → PC-LD pool [extracellular]
   MetaNetX MNXR102406

2623. Phosphatidylcholine Scramblase
   PC-LD pool [cytosol] → PC-LD pool [nucleus] Closed in the default model.

2624. Fatty Acid Transport via Diffusion, EC 1.14.99.1
   Phytanate [extracellular] ⇌ Phytanate [cytosol]
   MetaNetX MNXR102660

2625. Phosphate Transport, Endoplasmic Reticulum
   Pi [endoplasmic reticulum] ⇌ Pi [cytosol]
   Genes: SLC37A4
   Evidence: PMID 11879177
   Rhea 32826, 32823; MetaNetX MNXR102871

2626. Phosphate Transporter, Peroxisome, EC 2.4.1.198
   Pi [cytosol] ⇌ Pi [peroxisome]
   Rhea 32826, 32823; MetaNetX MNXR102871

2627. Transport of Pristanal, Peroxisomal
   2(S)-pristanal [peroxisome] ⇌ 2(S)-pristanal [cytosol]
   MetaNetX MNXR103182

2628. Transport of Pristanic Acid, Peroxisomal, EC 1.13.11.27
   pristanic acid [peroxisome] → pristanic acid [cytosol]
   MetaNetX MNXR103185 Closed in the default model.

2629. Transport (ATP-Dependent) into Extracellular Space
   ATP [cytosol] + H2O [cytosol] + pristanic acid [cytosol] → ADP [cytosol] + H+ [cytosol] + Pi [cytosol] + pristanic acid [extracellular]
   Evidence: PMID 9831619, 5555776, 23104810

2630. Fatty Acid Retinol Efflux
   retinyl-ester [cytosol] → retinyl-ester [extracellular]
   Evidence: PMID 1503811
   MetaNetX MNXR103996

2631. Fatty Acid Retinol Efflux (9-Cis)
   Fatty Acid 9-Cis-Retinol [cytosol] → Fatty Acid 9-Cis-Retinol [extracellular]
   Evidence: PMID 1503811
   MetaNetX MNXR103997 Closed in the default model.

2632. Ser/Thr Transport (from Golgi to Lysosome)
   Protein-Linked Serine Or Threonine Residue (O-Glycosylation Site) [Golgi apparatus] ⇌ Protein-Linked Serine Or Threonine Residue (O-Glycosylation Site) [lysosome]
   Evidence: PMID 10811962, 11161786
   MetaNetX MNXR104656

2633. Bile Acid Intracellular Transport, EC 3.2.1.26
   taurocholate [peroxisome] → taurocholate [cytosol]
   MetaNetX MNXR104745 Closed in the default model.

2634. Bile Acid Intracellular Transport
   taurochenodeoxycholate [peroxisome] → taurochenodeoxycholate [cytosol]
   MetaNetX MNXR104750 Closed in the default model.

2635. Thiamine Monophosphate Transport in via Anion Antiport
   H2O [cytosol] + thiamin-P [extracellular] → H2O [extracellular] + thiamin-P [cytosol]
   Genes: SLC19A1
   Evidence: PMID 10542220, 14770311
   MetaNetX MNXR104822 Closed in the default model.

2636. Thiamine Diphosphate Transport in via Anion Antiport, Mitochondria
   2 H2O [mitochondria] + thiamin-PP [cytosol] → 2 H2O [cytosol] + thiamin-PP [mitochondria]
   Evidence: PMID 12014993
   MetaNetX MNXR104824 Closed in the default model.

2637. Thiamine Triphosphate Transport in via Anion Antiport
   3 H2O [extracellular] + thiamin-PPP [cytosol] → 3 H2O [cytosol] + thiamin-PPP [extracellular]
   Genes: SLC19A1
   Evidence: PMID 10542220, 14770311
   MetaNetX MNXR104826 Closed in the default model.

2638. Fatty Acid Intracellular Transport
   (5Z,8Z,11Z,14Z,17Z)-eicosapentaenoyl-CoA [cytosol] → (5Z,8Z,11Z,14Z,17Z)-eicosapentaenoyl-CoA [peroxisome]
   MetaNetX MNXR104902 Closed in the default model.

2639. 27 Hydroxy Cholesterol Transport
   26-hydroxycholesterol [endoplasmic reticulum] → 26-hydroxycholesterol [mitochondria]
   MetaNetX MNXR105232 Closed in the default model.

2640. Transport of 26-Hydroxycholesterol, Intracellular
   26-hydroxycholesterol [mitochondria] → 26-hydroxycholesterol [cytosol] Closed in the default model.

2641. Transport of 26-Hydroxycholesterol, Extracellular Space, within Lipoproteins
   26-hydroxycholesterol [cytosol] → 26-hydroxycholesterol [extracellular]
   Evidence: PMID 10998465

2642. 24 Trihydroxy Cholesterol Transport, EC 6.2.1.7
   cholest-5-ene-3beta,7alpha,24(S)-triol [endoplasmic reticulum] → cholest-5-ene-3beta,7alpha,24(S)-triol [cytosol]
   MetaNetX MNXR105239 Closed in the default model.

2643. 24 Trihydroxy Cholesterol Transport, EC 6.2.1.7
   cholest-5-ene-3beta,7alpha,24(S)-triol [cytosol] → cholest-5-ene-3beta,7alpha,24(S)-triol [extracellular]
   MetaNetX MNXR105239 Closed in the default model.

2644. 25 Trihydroxy Cholesterol Transport, EC 6.2.1.7
   cholest-5-ene-3beta,7alpha,25-triol [endoplasmic reticulum] → cholest-5-ene-3beta,7alpha,25-triol [cytosol]
   MetaNetX MNXR105240 Closed in the default model.

2645. 25 Trihydroxy Cholesterol Transport, EC 6.2.1.7
   cholest-5-ene-3beta,7alpha,25-triol [cytosol] → cholest-5-ene-3beta,7alpha,25-triol [extracellular]
   MetaNetX MNXR105240 Closed in the default model.

2646. 27 Trihydroxy Cholesterol Transport
   cholest-5-ene-3beta,7alpha,27-triol [endoplasmic reticulum] → cholest-5-ene-3beta,7alpha,27-triol [cytosol]
   MetaNetX MNXR105241 Closed in the default model.

2647. 27 Trihydroxy Cholesterol Transport
   cholest-5-ene-3beta,7alpha,27-triol [cytosol] → cholest-5-ene-3beta,7alpha,27-triol [extracellular]
   MetaNetX MNXR105241 Closed in the default model.

2648. Transport Reaction
   arachidonate [lysosome] → arachidonate [endoplasmic reticulum]
   Evidence: PMID 11023036, 12739169, 12856180, 12883891, 1554704, 18021224, 4553030, 793184, 8725559, 8781017
   MetaNetX MNXR95918 Closed in the default model.

2649. Transport Reaction
   palmitate [lysosome] → palmitate [endoplasmic reticulum]
   Evidence: PMID 11023036, 12739169, 12856180, 12883891, 1554704, 18021224, 4553030, 793184, 8725559, 8781017 Closed in the default model.

2650. Solute Carrier Family 27 (Fatty Acid Transporter), Member 5 Tcdb:4.C.1.1.5 Tcdb:4.C.1.1.8
   stearidonic acid [lysosome] → stearidonic acid [endoplasmic reticulum]
   Genes: SLC27A5
   Evidence: PMID 11023036, 12739169, 12856180, 12883891, 1554704, 18021224, 4553030, 793184, 8725559, 8781017
   MetaNetX MNXR104604 Closed in the default model.

2651. Vesicular Transport
   linoleate [lysosome] → linoleate [endoplasmic reticulum]
   Evidence: PMID 11023036, 12739169, 12856180, 12883891, 1554704, 18021224, 4553030, 793184, 8725559, 8781017
   MetaNetX MNXR101107 Closed in the default model.

2652. Postulated Transport Reaction
   choloyl-CoA [endoplasmic reticulum] → choloyl-CoA [cytosol]
   Evidence: PMID 10884298, 6469982
   MetaNetX MNXR105412 Closed in the default model.

2653. MAR01656
   choloyl-CoA [cytosol] ⇌ choloyl-CoA [peroxisome]
   Evidence: PMID 10884298, 6469982
   MetaNetX MNXR105412

2654. MAR07758
   choloyl-CoA [cytosol] + H+ [inner mitochondria] → choloyl-CoA [mitochondria] + H+ [mitochondria]
   Genes: DBI

2655. Postulated Transport Reaction
   25(R)DHCA-CoA [endoplasmic reticulum] + ATP [endoplasmic reticulum] + H2O [endoplasmic reticulum] → 25(R)DHCA-CoA [peroxisome] + ADP [endoplasmic reticulum] + H+ [endoplasmic reticulum] + Pi [endoplasmic reticulum]
   Evidence: PMID 12543708, 17034878
   MetaNetX MNXR105423 Closed in the default model.

2656. Vesicular Transport
   ATP [peroxisome] + H2O [peroxisome] + taurocholate [peroxisome] → ADP [peroxisome] + H+ [peroxisome] + Pi [peroxisome] + taurocholate [extracellular]
   Evidence: PMID 12663868, 14716480, 15209530, 15297262, 1599411, 17416343, 9068608
   Rhea 50053, 50052; MetaNetX MNXR104744 Closed in the default model.

2657. Vesicular Transport
   ATP [peroxisome] + H2O [peroxisome] + taurochenodeoxycholate [peroxisome] → ADP [peroxisome] + H+ [peroxisome] + Pi [peroxisome] + taurochenodeoxycholate [extracellular]
   Evidence: PMID 15297262, 17416343
   Rhea 50065, 50064; MetaNetX MNXR105431 Closed in the default model.

2658. Vesicular Transport, EC 3.1.1.13
   gamma-linolenate [lysosome] → gamma-linolenate [endoplasmic reticulum]
   Evidence: PMID 11023036, 12739169, 12856180, 12883891, 1554704, 18021224, 4553030, 793184, 8725559, 8781017
   MetaNetX MNXR101114 Closed in the default model.

2659. Vesicular Transport, EC 3.1.1.13
   oleate [lysosome] → oleate [endoplasmic reticulum]
   Evidence: PMID 11023036, 12739169, 12856180, 12883891, 1554704, 18021224, 4553030, 793184, 8725559, 8781017
   MetaNetX MNXR99110 Closed in the default model.

2660. Vesicular Transport, EC 3.1.1.13
   palmitolate [lysosome] → palmitolate [endoplasmic reticulum]
   Evidence: PMID 11023036, 12739169, 12856180, 12883891, 1554704, 18021224, 4553030, 793184, 8725559, 8781017
   MetaNetX MNXR99102 Closed in the default model.

2661. Vesicular Transport
   linolenate [lysosome] → linolenate [endoplasmic reticulum]
   Evidence: PMID 11023036, 12739169, 12856180, 12883891, 1554704, 18021224, 4553030, 793184, 8725559, 8781017
   MetaNetX MNXR101110 Closed in the default model.

2662. Vesicular Transport
   dihomo-gamma-linolenate [lysosome] → dihomo-gamma-linolenate [endoplasmic reticulum]
   Evidence: PMID 11023036, 12739169, 12856180, 12883891, 1554704, 18021224, 4553030, 793184, 8725559, 8781017
   MetaNetX MNXR97504 Closed in the default model.

2663. Free Diffusion, EC 4.2.1.1
   formaldehyde [extracellular] ⇌ formaldehyde [cytosol]
   Evidence: PMID 10938543, 11493685, 12713833, 12747791, 14640555, 17259996, 17504134, 17826101, 7011879, 7672338
   MetaNetX MNXR99238

2664. MAR08532
   formaldehyde [cytosol] → formaldehyde [mitochondria]
   MetaNetX MNXR99281 Closed in the default model.

2665. MAR03867
   formaldehyde [cytosol] → formaldehyde [peroxisome] Closed in the default model.

2666. MAR08531
   formaldehyde [cytosol] → formaldehyde [lysosome]
   MetaNetX MNXR99270 Closed in the default model.

2667. Facilitated Diffusion, EC 4.2.1.1
   Pi [cytosol] → Pi [extracellular]
   Evidence: PMID 10938543, 11493685, 12713833, 12747791, 14640555, 17259996, 17504134, 17826101, 7011879, 7672338
   Rhea 32824, 32823; MetaNetX MNXR102871

2668. Postulated Transport Reaction, EC 2.3.1.86
   palmitoleoyl-CoA [cytosol] ⇌ palmitoleoyl-CoA [mitochondria]
   MetaNetX MNXR105477

2669. Utilized Transport
   gamma-linolenoyl-CoA [cytosol] → gamma-linolenoyl-CoA [endoplasmic reticulum]
   Evidence: PMID 10049700, 10574970, 11389679, 11557028, 11564694, 12824232, 12930836, 14574404, 16288981, 911815
   MetaNetX MNXR101111 Closed in the default model.

2670. Utilized Transport
   dihomo-gamma-linolenoyl-CoA [cytosol] ⇌ dihomo-gamma-linolenoyl-CoA [endoplasmic reticulum]
   Evidence: PMID 10049700, 10574970, 11389679, 11557028, 11564694, 12824232, 12930836, 14574404, 16288981, 911815
   MetaNetX MNXR106330

2671. Phosphate Transport In/Out via Na+ Symporter
   1.5 Na+ [extracellular] + Pi [extracellular] ⇌ 1.5 Na+ [cytosol] + Pi [cytosol]
   Genes: SLC20A1 or SLC20A2
   Evidence: PMID 12759754
   MetaNetX MNXR102875

2672. Transport of Acetylcarnitine from Peroxisomes to Cytosol
   O-acetylcarnitine [peroxisome] ⇌ O-acetylcarnitine [cytosol]
   Genes: SLC25A20
   Evidence: PMID 11257506
   MetaNetX MNXR95412

2673. O-Acetylcarnintine Transport into Mitochondria via Diffusion, EC 3.1.3.2
   O-acetylcarnitine [cytosol] ⇌ O-acetylcarnitine [mitochondria]
   Genes: SLC25A20
   Evidence: PMID 14598172, 977593
   MetaNetX MNXR95412

2674. Transport of O-Acetylcarnitine
   Na+ [cytosol] + O-acetylcarnitine [cytosol] ⇌ Na+ [extracellular] + O-acetylcarnitine [extracellular]
   Genes: SLC22A5

2675. Transport of Acetyl Carnitine
   O-acetylcarnitine [extracellular] → O-acetylcarnitine [cytosol] Closed in the default model.

2676. Transport of Dimethylnonanoylcarnitine from Peroxisomes to Cytosol
   4,8-dimethylnonanoylcarnitine [peroxisome] → 4,8-dimethylnonanoylcarnitine [cytosol]
   Genes: SLC25A20
   MetaNetX MNXR96433 Closed in the default model.

2677. Transport of Docosapentenoylcoa into Peroxisomes.
   (4Z,7Z,10Z,13Z,16Z)-docosapentaenoyl-CoA [cytosol] + ATP [cytosol] + H2O [cytosol] → (4Z,7Z,10Z,13Z,16Z)-docosapentaenoyl-CoA [peroxisome] + ADP [cytosol] + H+ [cytosol] + Pi [cytosol]
   Genes: ABCD1 and ABCD2
   Evidence: PMID 18854420
   MetaNetX MNXR97195 Closed in the default model.

2678. Transport of 13-Docosenoylcoa into Peroxisomes
   ATP [cytosol] + H2O [cytosol] + 13-Docosenoyl Coenzyme A [cytosol] → ADP [cytosol] + H+ [cytosol] + Pi [cytosol] + 13-Docosenoyl Coenzyme A [peroxisome]
   Genes: ABCD1 and ABCD2
   Evidence: PMID 18854420 Closed in the default model.

2679. Transport of Behenoylcoa into Peroxisomes
   ATP [cytosol] + docosanoyl-CoA [cytosol] + H2O [cytosol] → ADP [cytosol] + docosanoyl-CoA [peroxisome] + H+ [cytosol] + Pi [cytosol]
   Genes: ABCD1 and ABCD2
   Evidence: PMID 18854420
   MetaNetX MNXR97683 Closed in the default model.

2680. Transport of Nervonylcoa into Peroxisomes
   (15Z)-tetracosenoyl-CoA [cytosol] + ATP [cytosol] + H2O [cytosol] → (15Z)-tetracosenoyl-CoA [peroxisome] + ADP [cytosol] + H+ [cytosol] + Pi [cytosol]
   Genes: ABCD1 and ABCD2
   Evidence: PMID 18854420
   MetaNetX MNXR102021 Closed in the default model.

2681. Transport of Phytanoylcoa from Cytosol to Peroxisomes.
   ATP [cytosol] + H2O [cytosol] + phytanoyl-CoA [cytosol] → ADP [cytosol] + H+ [cytosol] + phytanoyl-CoA [peroxisome] + Pi [cytosol]
   Genes: ABCD3
   Evidence: PMID 11356164
   MetaNetX MNXR104292 Closed in the default model.

2682. Transport of Stearidonylcoa into Peroxisomes.
   (6Z,9Z,12Z,15Z)-octadecatetraenoyl-CoA [cytosol] + ATP [cytosol] + H2O [cytosol] → ADP [cytosol] + H+ [cytosol] + Pi [cytosol] + (6Z,9Z,12Z,15Z)-octadecatetraenoyl-CoA [peroxisome]
   Genes: ABCD1
   MetaNetX MNXR104601

2683. Transport of Alanylalanine by the Apical Pept1 Amino Acid Transporters
   H+ [extracellular] + D-alanyl-D-alanine [extracellular] → H+ [cytosol] + D-alanyl-D-alanine [cytosol]
   Genes: SLC15A1
   Evidence: PMID 7858848, 14965252, 14977407, 10330047
   MetaNetX MNXR95676

2684. Transport of L-Carnosine by the Apical Pept1 Amino Acid Transporters
   H+ [extracellular] + carnosine [extracellular] → carnosine [cytosol] + H+ [cytosol]
   Genes: SLC15A1
   Evidence: PMID 7858848, 14965252, 14977407, 10330047
   Rhea 64405, 64404; MetaNetX MNXR96451 Closed in the default model.

2685. Transport of Carnosine
   carnosine [extracellular] ⇌ carnosine [cytosol]

2686. Transport of Glycyl-Glycine by the Apical Pept1 Amino Acid Transporters
   Glycyl-Glycine [extracellular] → Glycyl-Glycine [cytosol]
   Genes: SLC15A1
   Evidence: PMID 7858848, 14965252, 14977407, 10330047
   MetaNetX MNXR100346

2687. Transport of Glycylphenylalanine by the Apical Pept1 Amino Acid Transporters
   H+ [extracellular] + Glycyl-Phenylalanine [extracellular] → H+ [cytosol] + Glycyl-Phenylalanine [cytosol]
   Genes: SLC15A1
   Evidence: PMID 7858848, 14965252, 14977407, 10330047
   MetaNetX MNXR100358 Closed in the default model.

2688. Transport of Glycylsarcosine by the Apical Pept1 Amino Acid Transporters
   H+ [extracellular] + Glycylsarcosine [extracellular] → H+ [cytosol] + Glycylsarcosine [cytosol]
   Genes: SLC15A1
   Evidence: PMID 7858848, 14965252, 14977407, 10330047
   MetaNetX MNXR100362

2689. Transport of L-Histidine by Hpt3 Or Hpt4 Peptide Transporters
   H+ [lysosome] + histidine [lysosome] → H+ [cytosol] + histidine [cytosol]
   Genes: SLC15A3 or SLC15A4
   Evidence: PMID 16289537, 12905028, 17681807
   MetaNetX MNXR100645

2690. Transport of Leucylglycine by the Apical Pept1 Amino Acid Transporters
   H+ [extracellular] + Leucyl-Glycine [extracellular] → H+ [cytosol] + Leucyl-Glycine [cytosol]
   Genes: SLC15A1
   Evidence: PMID 7858848, 14965252, 14977407, 10330047
   MetaNetX MNXR101043 Closed in the default model.

2691. Hydrolysis of Leucylglycine
   H2O + Leucyl-Glycine → glycine + leucine  (cytosol)
   MetaNetX MNXR101042 Closed in the default model.

2692. Efflux of Alpha-Tocopherol into the Lyphatics in Chylomicrons
   alpha-tocopherol [cytosol] + ATP [cytosol] + H2O [cytosol] → ADP [cytosol] + alpha-tocopherol [extracellular] + H+ [cytosol] + Pi [cytosol]
   Genes: ABCA1
   Evidence: PMID 15213020, 17320165
   MetaNetX MNXR105204 Closed in the default model.

2693. Transport of 3Aib_D into Mitochondria
   D-3-amino-isobutanoate [cytosol] ⇌ D-3-amino-isobutanoate [mitochondria]
   MetaNetX MNXR94852

2694. Diffusion of S-Adenosyl-L-Homocysteine
   SAH [mitochondria] → SAH [cytosol]
   Evidence: PMID 8283303
   MetaNetX MNXR95626 Closed in the default model.

2695. Transport of Q10
   ubiquinone [extracellular] ⇌ ubiquinone [cytosol]
   MetaNetX MNXR97066

2696. Transport of dATP into Mitochondria
   dATP [cytosol] → dATP [mitochondria]
   Evidence: PMID 16816105, 17403938
   MetaNetX MNXR97176 Closed in the default model.

2697. Transport of dCTP into Mitochondria
   dCTP [cytosol] → dCTP [mitochondria]
   Evidence: PMID 16816105, 17403938
   MetaNetX MNXR97204 Closed in the default model.

2698. Transport of dGTP into Mitochondria
   dGTP [cytosol] → dGTP [mitochondria]
   Evidence: PMID 16816105, 17403938
   MetaNetX MNXR97327 Closed in the default model.

2699. Transport of Dihydroxyacetone Phosphate into Cytosol
   DHAP [mitochondria] → DHAP [cytosol]
   MetaNetX MNXR97366 Closed in the default model.

2700. MAR04393
   DHAP [cytosol] ⇌ DHAP [peroxisome]
   Evidence: PMID 17045662
   MetaNetX MNXR97366

2701. Transport of Dihydroxyacetone Phosphate
   DHAP [extracellular] ⇌ DHAP [cytosol]

2702. Transport of dTTP into Mitochondria
   dTTP [cytosol] → dTTP [mitochondria]
   Evidence: PMID 16816105, 17403938
   MetaNetX MNXR97660 Closed in the default model.

2703. Acid Phosphatase (FMN), Extracellular
   H2O + FMN → Pi + riboflavin  (extracellular)
   Genes: ACP1 or ALPI
   Rhea 35588, 35587; MetaNetX MNXR95393 Closed in the default model.

2704. MAR06505
   riboflavin [cytosol] ⇌ riboflavin [extracellular]
   Rhea 35018, 35015; MetaNetX MNXR104033

2705. MAR08730
   ATP [cytosol] + H2O [cytosol] + riboflavin [extracellular] → ADP [cytosol] + H+ [cytosol] + Pi [cytosol] + riboflavin [cytosol]
   Genes: SLC52A3
   Rhea 61353, 61352; MetaNetX MNXR104031 Closed in the default model.

2706. Secretion of Riboflavin
   ATP [cytosol] + H2O [cytosol] + riboflavin [cytosol] → ADP [cytosol] + H+ [cytosol] + Pi [cytosol] + riboflavin [extracellular]
   Genes: SLC52A1 or SLC52A2
   Evidence: PMID 21854757, 20463145
   Rhea 61353, 61352; MetaNetX MNXR104032 Closed in the default model.

2707. K Transport
   H+ [cytosol] + K+ [extracellular] → H+ [extracellular] + K+ [cytosol]
   MetaNetX MNXR100939 Closed in the default model.

2708. Transport of NAD into Mitochondria
   NAD+ [cytosol] → NAD+ [mitochondria]
   MetaNetX MNXR101900 Closed in the default model.

2709. (R)-Pantetheine Amidohydrolase
   H2O + pantetheine → pantothenate + cysteamine  (extracellular)
   MetaNetX MNXR103049 Closed in the default model.

2710. Cysteamine:Oxygen Oxidoreductase, Extracellular
   O2 + cysteamine → H+ + hypotaurine  (extracellular)
   Rhea 14410, 14409; MetaNetX MNXR96988 Closed in the default model.

2711. MAR04721
   Na+ [extracellular] + pantothenate [extracellular] → Na+ [cytosol] + pantothenate [cytosol]
   Genes: SLC5A6
   Evidence: PMID 10334869, 12603856, 17024033, 9516450
   MetaNetX MNXR103054 Closed in the default model.

2712. Release of Pantothenate
   pantothenate [cytosol] → pantothenate [extracellular]
   Evidence: PMID 21749321
   MetaNetX MNXR103051 Closed in the default model.

2713. MAR08930
   ATP [cytosol] + H2O [cytosol] + 2 Na+ [extracellular] + pantothenate [extracellular] → ADP [cytosol] + H+ [cytosol] + 2 Na+ [cytosol] + pantothenate [cytosol] + Pi [cytosol]
   Genes: SLC5A6
   MetaNetX MNXR103055 Closed in the default model.

2714. Transport of (R)-Pantothenate
   pantothenate [extracellular] ⇌ pantothenate [cytosol]
   MetaNetX MNXR103051

2715. MAR09607
   2 Na+ [extracellular] + pantothenate [extracellular] → 2 Na+ [cytosol] + pantothenate [cytosol]
   Genes: SLC5A6 Closed in the default model.

2716. Pantothenate Sodium Symporter Ii
   ATP [cytosol] + H2O [cytosol] + Na+ [extracellular] + pantothenate [extracellular] → ADP [cytosol] + H+ [cytosol] + Na+ [cytosol] + pantothenate [cytosol] + Pi [cytosol]
   Genes: SLC5A6
   Evidence: PMID 10329687, 10334869, 12646417, 15561972, 9516450
   MetaNetX MNXR103055 Closed in the default model.

2717. Diphopshate Transporter, Mitochondrial
   PPi [cytosol] ⇌ PPi [mitochondria]
   MetaNetX MNXR103112

2718. Phosphopantetheine Adenylyltransferase, Extracellular
   ATP + H+ + phosphopantetheine → PPi + dephospho-CoA  (extracellular)
   MetaNetX MNXR95892 Closed in the default model.

2719. Transport of Ubiquinol into Lymph
   ubiquinol [cytosol] ⇌ ubiquinol [extracellular]
   Evidence: PMID 17482886
   MetaNetX MNXR103390

2720. Secretion of Sulfocysteine into Extracellular Space
   S-Sulfo-L-Cysteine [cytosol] → S-Sulfo-L-Cysteine [extracellular]
   Evidence: PMID 2621485
   MetaNetX MNXR104356 Closed in the default model.

2721. Transport of Ubiquinol into Cytosol
   ubiquinol [mitochondria] ⇌ ubiquinol [cytosol]
   MetaNetX MNXR103390

2722. Transport of Ubiquinone into Mitochondria
   ubiquinone [cytosol] ⇌ ubiquinone [mitochondria]
   MetaNetX MNXR97066

2723. Transport of 3- (4-Hydroxyphenyl)Pyruvate
   4-hydroxyphenylpyruvate [extracellular] ⇌ 4-hydroxyphenylpyruvate [cytosol]
   MetaNetX MNXR94846

2724. MAR06781
   4-hydroxyphenylpyruvate [cytosol] + H+ [cytosol] → 4-hydroxyphenylpyruvate [mitochondria] + H+ [mitochondria]
   MetaNetX MNXR94845 Closed in the default model.

2725. Transport of 3-Methyl-2-Oxobutanoate
   3-methyl-2-oxobutyrate [extracellular] ⇌ 3-methyl-2-oxobutyrate [cytosol]
   MetaNetX MNXR94924

2726. MAR03746
   3-methyl-2-oxobutyrate [cytosol] → 3-methyl-2-oxobutyrate [mitochondria] Closed in the default model.

2727. 3-Methyl-2-Oxobutanoate Mitochondrial Transport via Proton Symport
   3-methyl-2-oxobutyrate [cytosol] + H+ [cytosol] → 3-methyl-2-oxobutyrate [mitochondria] + H+ [mitochondria]
   Evidence: PMID 8428987
   MetaNetX MNXR94923 Closed in the default model.

2728. Transport of 3-Methyl-2-Oxopentanoate
   2-oxo-3-methylvalerate [extracellular] ⇌ 2-oxo-3-methylvalerate [cytosol]
   MetaNetX MNXR94926

2729. MAR08093
   2-oxo-3-methylvalerate [cytosol] + H+ [cytosol] → 2-oxo-3-methylvalerate [mitochondria] + H+ [mitochondria]
   MetaNetX MNXR94927 Closed in the default model.

2730. Transport of 4-Methyl-2-Oxopentanoate
   4-methyl-2-oxopentanoate [extracellular] ⇌ 4-methyl-2-oxopentanoate [cytosol]
   MetaNetX MNXR95035

2731. MAR08099
   4-methyl-2-oxopentanoate [cytosol] + H+ [cytosol] → 4-methyl-2-oxopentanoate [mitochondria] + H+ [mitochondria]
   MetaNetX MNXR95034

2732. Transport of 5-S-Methyl-5-Thioadenosine
   5-methylthioadenosine [extracellular] ⇌ 5-methylthioadenosine [cytosol]
   MetaNetX MNXR95087

2733. Transport of 5-Oxoprolinate
   2 Na+ [extracellular] + 5-oxoproline [extracellular] ⇌ 5-oxoproline [cytosol] + 2 Na+ [cytosol]
   MetaNetX MNXR95092

2734. Transport of S-Adenosyl-L-Homocysteine
   SAH [extracellular] → SAH [cytosol]
   MetaNetX MNXR95626 Closed in the default model.

2735. Transport of 5-Amino-1- (5-Phospho-D-Ribosyl)Imidazole-4-Carboxamide, EC 1.1.1.44
   AICAR [extracellular] ⇌ AICAR [cytosol]
   MetaNetX MNXR95641

2736. Transport of Anthranilate
   anthranilate [extracellular] ⇌ anthranilate [cytosol]
   MetaNetX MNXR95845

2737. Transport of N-Carbamoyl-L-Aspartate
   N-carbamoyl-L-aspartate [extracellular] → N-carbamoyl-L-aspartate [cytosol]
   MetaNetX MNXR96462 Closed in the default model.

2738. Transport of Glyceraldehyde
   Na+ [extracellular] + glyceraldehyde [extracellular] ⇌ glyceraldehyde [cytosol] + Na+ [cytosol]

2739. Transport of L-Kynurenine
   kynurenine [extracellular] → kynurenine [cytosol]
   Genes: SLC43A1 or SLC43A2 Closed in the default model.

2740. Transport of 3-Ureidopropionate
   H+ [extracellular] + 3-ureidopropionate [extracellular] → 3-ureidopropionate [cytosol] + H+ [cytosol] Closed in the default model.

2741. Transport of 3-Ureidopropionate
   3-ureidopropionate [extracellular] → 3-ureidopropionate [cytosol] Closed in the default model.

2742. Transport of 3-Hydroxyanthranilate
   3-hydroxyanthranilate [extracellular] ⇌ 3-hydroxyanthranilate [cytosol]

2743. Transport of 2-Phospho-D-Glycerate
   2-phospho-D-glycerate [extracellular] ⇌ 2-phospho-D-glycerate [cytosol]

2744. Transport of Choline Phosphate
   phosphocholine [extracellular] ⇌ phosphocholine [cytosol]

2745. MAR08244
   phosphocholine [cytosol] → phosphocholine [lysosome]
   MetaNetX MNXR96707 Closed in the default model.

2746. MAR08243
   phosphocholine [cytosol] → phosphocholine [Golgi apparatus]
   MetaNetX MNXR96703 Closed in the default model.

2747. Choline Phosphate Intracellular Transport
   phosphocholine [cytosol] → phosphocholine [nucleus] Closed in the default model.

2748. Transport of Cystine
   L-cystathionine [extracellular] ⇌ L-cystathionine [cytosol]

2749. Transport of dCMP
   dCMP [extracellular] ⇌ dCMP [cytosol]

2750. DCMPtm
   dCMP [mitochondria] ⇌ dCMP [cytosol]

2751. Transport of Dimethylglycine
   dimethylglycine [extracellular] ⇌ dimethylglycine [cytosol]

2752. MAR08438
   dimethylglycine [cytosol] → dimethylglycine [mitochondria]
   MetaNetX MNXR97522 Closed in the default model.

2753. Transport of Fumarate
   fumarate [extracellular] ⇌ fumarate [cytosol]
   MetaNetX MNXR99715

2754. MAR03971
   fumarate [cytosol] + Pi [mitochondria] → fumarate [mitochondria] + Pi [cytosol]
   Genes: SLC25A10
   MetaNetX MNXR99716 Closed in the default model.

2755. MAR06521
   fumarate [cytosol] + thiosulfate [mitochondria] → fumarate [mitochondria] + thiosulfate [cytosol]
   Genes: SLC25A10
   MetaNetX MNXR99710 Closed in the default model.

2756. MAR08741
   fumarate [cytosol] + sulfite [mitochondria] → fumarate [mitochondria] + sulfite [cytosol]
   Genes: SLC25A10
   MetaNetX MNXR99716 Closed in the default model.

2757. MAR08742
   fumarate [cytosol] + sulfate [mitochondria] → fumarate [mitochondria] + sulfate [cytosol]
   Genes: SLC25A10
   MetaNetX MNXR99710 Closed in the default model.

2758. Transport of Glycerophosphocholine
   sn-glycerol-3-PC [extracellular] ⇌ sn-glycerol-3-PC [cytosol]
   MetaNetX MNXR99874

2759. Transport of D-Glucuronate
   glucuronate [extracellular] ⇌ glucuronate [cytosol]

2760. MAR08887
   glucuronate [cytosol] + H+ [cytosol] ⇌ glucuronate [lysosome] + H+ [lysosome]
   Genes: SLC17A5
   MetaNetX MNXR100234

2761. MAR08886
   glucuronate [cytosol] → glucuronate [endoplasmic reticulum]
   MetaNetX MNXR100235 Closed in the default model.

2762. Transport of Xanthine
   xanthine [extracellular] ⇌ xanthine [cytosol]
   MetaNetX MNXR105226

2763. MAR04647
   xanthine [cytosol] → xanthine [peroxisome] Closed in the default model.

2764. Transport of XMP
   xanthosine-5-phosphate [extracellular] → xanthosine-5-phosphate [cytosol] Closed in the default model.

2765. Transport of Xanthosine
   xanthosine [extracellular] ⇌ xanthosine [cytosol]

2766. Transport of 3-Phospho-D-Glycerate
   3-phospho-D-glycerate [extracellular] ⇌ 3-phospho-D-glycerate [cytosol]

2767. MAR04367
   3-phospho-D-glycerate [cytosol] → 3-phospho-D-glycerate [mitochondria]
   Evidence: PMID 4358819
   MetaNetX MNXR94974 Closed in the default model.

2768. Transport of UDP-Glucuronate
   UDP-glucuronate [extracellular] ⇌ UDP-glucuronate [cytosol]

2769. MAR07568, EC 2.4.1.212
   UDP-glucuronate [cytosol] + UDP-N-acetylglucosamine [cytosol] → 2 H+ [cytosol] + hyaluronan biosynthesis, precursor 1 [extracellular] + 2 UDP [cytosol]
   Genes: HAS3 or HAS1 or HAS2
   MetaNetX MNXR100558 Closed in the default model.

2770. MAR07569, EC 2.4.1.212
   hyaluronan biosynthesis, precursor 1 [extracellular] + UDP-glucuronate [cytosol] + UDP-N-acetylglucosamine [cytosol] → 2 H+ [cytosol] + hyaluronate [extracellular] + 2 UDP [cytosol]
   Genes: HAS3 or HAS1 or HAS2
   MetaNetX MNXR100559 Closed in the default model.

2771. MAR07570
   hyaluronate [extracellular] → hyaluronate [lysosome]
   MetaNetX MNXR100564

2772. MAR04123
   UDP-glucuronate [cytosol] → UDP-glucuronate [endoplasmic reticulum]
   Evidence: PMID 16611737, 18307097
   MetaNetX MNXR105066 Closed in the default model.

2773. Transport of IMP
   IMP [extracellular] ⇌ IMP [cytosol]

2774. Transport of Glycerophosphoric Acid
   sn-glycerol-3-phosphate [extracellular] ⇌ sn-glycerol-3-phosphate [cytosol]

2775. MAR06389
   Pi [mitochondria] + sn-glycerol-3-phosphate [cytosol] → Pi [cytosol] + sn-glycerol-3-phosphate [mitochondria]
   Genes: SLC37A1
   Evidence: PMID 12811562
   MetaNetX MNXR100321

2776. MAR08891
   sn-glycerol-3-phosphate [cytosol] → sn-glycerol-3-phosphate [mitochondria]
   MetaNetX MNXR100308 Closed in the default model.

2777. MAR05414
   sn-glycerol-3-phosphate [cytosol] ⇌ sn-glycerol-3-phosphate [peroxisome]
   Evidence: PMID 17045662
   MetaNetX MNXR100308

2778. Transport of Nicotinate D-Ribonucleotide
   nicotinate ribonucleotide [extracellular] ⇌ nicotinate ribonucleotide [cytosol]

2779. MAR04275
   nicotinate ribonucleotide [cytosol] → nicotinate ribonucleotide [nucleus]
   MetaNetX MNXR101961 Closed in the default model.

2780. Transport of Orotidylic Acid
   orotidine-5-phosphate [extracellular] ⇌ orotidine-5-phosphate [cytosol]

2781. Heme Transport by ABCg2
   ATP [cytosol] + H2O [cytosol] + heme [cytosol] → ADP [cytosol] + H+ [cytosol] + heme [extracellular] + Pi [cytosol]
   Genes: ABCG2 Closed in the default model.

2782. Transport of L-Arginosuccinic Acid
   argininosuccinate [cytosol] → argininosuccinate [extracellular]

2783. Transport of Azelaic Acid (C08261, Azelate), Extracellular
   azelaic acid [cytosol] ⇌ azelaic acid [extracellular]

2784. Secretion of 3-Methyl-Thio-Propionate, EC 3.1.1.3
   3-Methyl-Thio-Propionate [cytosol] → 3-Methyl-Thio-Propionate [extracellular]
   Evidence: PMID 3899101, 3085650, 1770796, 3689352 Closed in the default model.

2785. Formation of Glycerol-3-Phosphate, EC 3.1.1.4
   Glycerol 2-Phosphate → sn-glycerol-3-phosphate  (cytosol)
   Evidence: PMID 182119, 3829393 Closed in the default model.

2786. Transport of Phenyl Lactate, EC 3.1.1.4
   H+ [cytosol] + Phenyllactate [cytosol] → H+ [extracellular] + Phenyllactate [extracellular] Closed in the default model.

2787. Transport of 21-Hydroxypregnenolone, Active Transport, EC 3.1.1.4
   21-hydroxypregnenolone [cytosol] + ATP [cytosol] + H2O [cytosol] → ADP [cytosol] + H+ [cytosol] + Pi [cytosol] + 21-hydroxypregnenolone [extracellular] Closed in the default model.

2788. Transport of 21-Hydroxypregnenolone, Diffusion, EC 3.1.1.4
   21-hydroxypregnenolone [cytosol] ⇌ 21-hydroxypregnenolone [extracellular]

2789. Transport of 3- (4-Hydroxyphenyl)Lactate, EC 3.1.1.4
   4-hydroxyphenyllactate [cytosol] + H+ [cytosol] ⇌ H+ [extracellular] + 4-hydroxyphenyllactate [extracellular]

2790. Transport of 3- (3-Hydroxy-Phenyl)Propionate Hydroxy Derivative Glucuronide into Urine, EC 3.1.1.4
   3-(3-Hydroxy-Phenyl)Propionate Hydroxy Derivative Glucuronide [cytosol] ⇌ 3-(3-Hydroxy-Phenyl)Propionate Hydroxy Derivative Glucuronide [extracellular]
   Evidence: PMID 11375750

2791. Transpot of 3-Hydroxypropionate, EC 3.1.1.4
   hydracrylate [cytosol] ⇌ hydracrylate [extracellular]

2792. Transport of 3-Methoxytyramine, Diffusion, EC 3.1.1.4
   3-methoxytyramine [cytosol] → 3-methoxytyramine [extracellular] Closed in the default model.

2793. Transport of 3-Ureidoisobutyrate, Diffusion, EC 3.1.1.4
   3-ureidoisobutyrate [cytosol] → 3-ureidoisobutyrate [extracellular] Closed in the default model.

2794. Diffusion of 4-Acetamidobutanoate, EC 3.1.1.4
   4-acetamidobutanoate [extracellular] ⇌ 4-acetamidobutanoate [cytosol]

2795. Transport of 4- (Trimethylammonio)Butanoate, Sodium Symport, EC 3.1.1.4
   gamma-butyrobetaine [cytosol] + Na+ [cytosol] → Na+ [extracellular] + gamma-butyrobetaine [extracellular] Closed in the default model.

2796. Transport of 4- (Trimethylammonio)Butanoate, Proton Symport, EC 3.1.1.4
   gamma-butyrobetaine [cytosol] + H+ [cytosol] ⇌ H+ [extracellular] + gamma-butyrobetaine [extracellular]

2797. Transport of 5, 6-Dihydrouracil, Sodium Symport, EC 3.1.1.4
   5,6-Dihydrouracil [cytosol] + Na+ [cytosol] → Na+ [extracellular] + 5,6-Dihydrouracil [extracellular] Closed in the default model.

2798. Transport of 5, 6-Dihydrouracil, Diffusion, EC 3.1.1.4
   5,6-Dihydrouracil [cytosol] ⇌ 5,6-Dihydrouracil [extracellular]

2799. Transport of 5(S)-HPETE, Active Transport, EC 3.1.1.4
   5(S)-HPETE [cytosol] + ATP [cytosol] + H2O [cytosol] → ADP [cytosol] + H+ [cytosol] + Pi [cytosol] + 5(S)-HPETE [extracellular]
   Evidence: PMID 9831619, 5555776, 23104810 Closed in the default model.

2800. Transport of 5(S)-HPETE, Diffusion, EC 3.1.1.4
   5(S)-HPETE [cytosol] ⇌ 5(S)-HPETE [extracellular]

2801. D-Arabitol Transport via Diffusion, EC 3.1.1.4
   D-Arabitol [extracellular] → D-Arabitol [cytosol] Closed in the default model.

2802. D-Arabitol Transport in via Proton Symporter, EC 3.1.1.4
   H+ [extracellular] + D-Arabitol [extracellular] ⇌ H+ [cytosol] + D-Arabitol [cytosol]
   MetaNetX MNXR95189

2803. Transport of N-Acetyl-L-Glutamate, Diffusion, EC 3.1.1.4
   N-acetyl-L-glutamate [cytosol] → N-acetyl-L-glutamate [extracellular] Closed in the default model.

2804. Intra-Cellular Transport of Acetyl-Glycine, EC 3.1.1.4
   Acetyl-Glycine [mitochondria] ⇌ Acetyl-Glycine [cytosol]
   Evidence: PMID 24816252

2805. Extracellular Transport of Acetyl-Glycine, EC 3.1.1.4
   Acetyl-Glycine [cytosol] ⇌ Acetyl-Glycine [extracellular]
   Evidence: PMID 24816252

2806. Intracellular Transport of Acetyl-Lysine, EC 3.1.1.4
   Acetyl-L-Lysine [mitochondria] → Acetyl-L-Lysine [cytosol] Closed in the default model.

2807. Transport of Acetyl-Lysine, Extracellular, EC 3.1.1.4
   Acetyl-L-Lysine [cytosol] → Acetyl-L-Lysine [extracellular] Closed in the default model.

2808. Diffusion of N(2)-Acetyl-L-Ornithine, EC 3.1.1.4
   N-acetylornithine [cytosol] ⇌ N-acetylornithine [extracellular]

2809. Intra-Cellular Transport of Acetyl-Threonine, EC 3.1.1.4
   Acetyl-Threonine [mitochondria] → Acetyl-Threonine [cytosol]
   Evidence: PMID 24816252 Closed in the default model.

2810. Extracellular Transport of Acetyl-Threonine, EC 3.1.1.4
   Acetyl-Threonine [cytosol] → Acetyl-Threonine [extracellular]
   Evidence: PMID 24816252 Closed in the default model.

2811. Transport of Adipic Acid, Diffusion, EC 3.1.1.4
   Adipic Acid [cytosol] ⇌ Adipic Acid [extracellular]
   Evidence: PMID 20086080, 16829065, 19801636, 10446294

2812. Secretion of 2-Hydroxyadipic Acid, EC 3.1.1.4
   2-Hydroxyadipic Acid [cytosol] → 2-Hydroxyadipic Acid [extracellular] Closed in the default model.

2813. Transport of Allantoin, EC 3.1.1.4
   allantoin [cytosol] ⇌ allantoin [extracellular]
   MetaNetX MNXR95771

2814. Transport of S-Adenosyl-L-Methionine, Paracellular Transport, EC 3.1.1.4
   SAM [cytosol] ⇌ SAM [extracellular]
   Evidence: PMID 15901349

2815. Secretion of 19-Hydroxyandrost-4-Ene-3, 17-Dione, EC 3.1.2.2
   19-Hydroxyandrost-4-Ene-3,17-Dione [cytosol] → 19-Hydroxyandrost-4-Ene-3,17-Dione [extracellular] Closed in the default model.

2816. Transport of Biliverdin, EC 3.1.2.2
   biliverdin [cytosol] + Na+ [cytosol] ⇌ Na+ [extracellular] + biliverdin [extracellular]

2817. (S)-2-Aminobutanoate, EC 3.1.2.2
   (S)-2-aminobutanoate [cytosol] ⇌ (S)-2-aminobutanoate [extracellular]

2818. Transport of N-Acetylmethionine, Extracellular, EC 3.1.4.2
   Na+ [cytosol] + N-acetylmethionine [cytosol] → Na+ [extracellular] + N-acetylmethionine [extracellular]
   Genes: SLC13A3
   Evidence: PMID 15337171, 21554324 Closed in the default model.

2819. Transport of N-Acetylmethionine, Intracellular, EC 3.5.1.17
   N-acetylmethionine [cytosol] → N-acetylmethionine [mitochondria]
   Evidence: PMID 15337171, 21554324 Closed in the default model.

2820. Transport of Lithocholate, Intracellular
   lithocholate [endoplasmic reticulum] → lithocholate [cytosol] Closed in the default model.

2821. Transport of Lithocholate, Intracellular
   lithocholate [peroxisome] → lithocholate [cytosol] Closed in the default model.

2822. Transport of Deoxycholate
   3alpha,12alpha-dihydroxy-5beta-cholanate [cytosol] + ATP [cytosol] + H2O [cytosol] → ADP [cytosol] + H+ [cytosol] + Pi [cytosol] + 3alpha,12alpha-dihydroxy-5beta-cholanate [extracellular]
   Genes: ABCB11 or ABCC3 or ABCC11 Closed in the default model.

Subsystem: Transport reactions